One subsystem of EMBL GEMs Escherichia coli O157 H7 str Sakai Sakai substr RIMD 0509952, a genome-scale metabolic model of Escherichia coli O157 H7 str Sakai Sakai substr RIMD 0509952: 165 reactions and 182 genes.
The model file names no subsystems; reactions are grouped by the subsystem or pathway that their identifiers have in BiGG, VMH, KEGG or MetaCyc, so a group may be only a fragment of its pathway.

reaction | equation | compartment | EC | gene rule | PMID
2hh24dd hydratase | H2O + 2-Hydroxyhepta-2-4-dienedioate => 2,4-Dihydroxyhept-2-enedioate | cytosol | - | NP_310929.1 | -
2,4-dihydroxyhept-2-ene-1,7-dioic acid aldolase | 2,4-Dihydroxyhept-2-enedioate => Pyruvate + Succinic semialdehyde | cytosol | 4.1.2.52 | NP_308451.1 and NP_310930.1 | -
Methylisocitrate lyase | Methylisocitrate <=> Pyruvate + Succinate | cytosol | 4.1.3.30 | NP_308412.1 | -
Propanoyl-CoA: succinate CoA-transferase | Propanoyl-CoA + Succinate => Propionate (n-C3:0) + Succinyl-CoA | cytosol | 2.8.3.1 | NP_311817.1 | -
Acetate-CoA ligase (ADP-forming) | ATP + CoA + Propionate (n-C3:0) => ADP + Phosphate + Propanoyl-CoA | cytosol | 6.2.1.13 | NP_308415.1 or NP_313078.1 | -
2-methylcitrate synthase | H2O + Oxaloacetate + Propanoyl-CoA => 2-Methylcitrate + CoA + H+ | cytosol | 2.3.3.5 | NP_308413.1 | -
2-methylcitrate dehydratase | 2-Methylcitrate => Cis-2-Methylaconitate + H2O | cytosol | 4.2.1.79 | NP_308414.1 | -
2-methylisocitrate dehydratase | Cis-2-Methylaconitate + H2O <=> Methylisocitrate | cytosol | 4.2.1.99 | NP_308149.1 or NP_309876.1 | -
Phosphate acetyltransferase | Phosphate + Propanoyl-CoA => CoA + Propanoyl phosphate | cytosol | 2.3.1.8 | NP_311208.1 | -
Propionate kinase | ADP + Propanoyl phosphate <=> ATP + Propionate (n-C3:0) | cytosol | 2.7.2.15 | NP_312022.2 | -
Methylmalonyl-CoA mutase | Succinyl-CoA => (S)-Methylmalonyl-CoA | cytosol | - | NP_311814.1 | -
Methylmalonyl-CoA decarboxylase | H+ + (S)-Methylmalonyl-CoA => CO2 + Propanoyl-CoA | cytosol | 4.1.1.9 | NP_311816.2 | -
Methylmalonyl-CoA epimerase | (R)-Methylmalonyl-CoA <=> (S)-Methylmalonyl-CoA | cytosol | 5.1.99.1 | - | -
Methylmalonyl-CoA mutase | Succinyl-CoA => (R)-Methylmalonyl-CoA | cytosol | 5.4.99.2 | NP_311814.1 or NP_312124.2 | -
3-hydroxycinnamate hydroxylase | 3-hydroxycinnamic acid + H+ + NADH + O2 => 2,3-dihydroxicinnamic acid + H2O + NAD+ | cytosol | 1.14.13.127 | NP_308429.1 | -
2,3-dihydroxycinnamate 1,2-dioxygenase | 2,3-dihydroxicinnamic acid + O2 => H+ + 2-hydroxy-6-ketononatrienedioate | cytosol | 1.13.11.16 | NP_308430.1 | -
2-hydroxy-6-ketononotrienedioate hydrolase | H2O + 2-hydroxy-6-ketononatrienedioate => Fumarate + H+ + 2-Oxopent-4-enoate | cytosol | 3.7.1.14 | NP_308431.3 | -
2-oxopent-4-enoate hydratase | H2O + 2-Oxopent-4-enoate => 4-Hydroxy-2-oxopentanoate | cytosol | 4.2.1.80 | NP_308432.1 | -
4-hydroxy-2-oxopentanoate aldolase | 4-Hydroxy-2-oxopentanoate => Acetaldehyde + Pyruvate | cytosol | 4.1.3.39 | NP_308434.1 | -
Aldehyde dehydrogenase (acetaldehyde, NAD) | Acetaldehyde + H2O + NAD+ => Acetate + 2 H+ + NADH | cytosol | 1.2.1.5 | NP_309904.1 or NP_312491.2 | -
Aldehyde dehydrogenase (acetaldehyde, NADP) | Acetaldehyde + H2O + NADP+ => Acetate + 2 H+ + NADPH | cytosol | 1.2.1.5 | NP_312491.2 | -
3-(3-hydroxy-phenyl)propionate hydroxylase | 3-(3-hydroxy-phenyl)propionate + H+ + NADH + O2 => 3-(2,3-Dihydroxyphenyl)propanoate + H2O + NAD+ | cytosol | 1.14.13.127 | NP_308429.1 | -
2,3-dihydroxypheylpropionate 1,2-dioxygenase | 3-(2,3-Dihydroxyphenyl)propanoate + O2 => H+ + 2-Hydroxy-6-oxonona-2,4-diene-1,9-dioate | cytosol | 1.13.11.16 | NP_308430.1 | -
2-hydroxy-6-ketonona-2,4-dienedioic acid hydrolase | H2O + 2-Hydroxy-6-oxonona-2,4-diene-1,9-dioate => H+ + 2-Oxopent-4-enoate + Succinate | cytosol | 3.7.1.14 | NP_308431.3 | -
5-dehydro-D-gluconate reductase | 5-Dehydro-D-gluconate + H+ + NADPH <=> D-Gluconate + NADP+ | cytosol | 1.1.1.69 | NP_310354.1 | -
Gluconokinase | ATP + D-Gluconate => 6-Phospho-D-gluconate + ADP + H+ | cytosol | 2.7.1.12 | NP_312313.2 | -
Arabinose-5-phosphate isomerase | D-Ribulose 5-phosphate <=> D-Arabinose 5-phosphate | cytosol | 5.3.1.13 | NP_311591.2 or NP_312103.1 | -
Alpha-amylase | 1,4-alpha-D-glucan => Maltohexaose | cytosol | - | NP_310693.1 | -
Amylomaltase (maltohexaose) | Maltose + Maltohexaose => D-Glucose + Maltoheptaose | cytosol | 2.4.1.25 | NP_312285.1 | -
Xylose isomerase | D-Glucose <=> D-Fructose | cytosol | 5.3.1.5 | NP_312475.1 | -
Hexokinase (D-fructose:ATP) | ATP + D-Fructose => ADP + D-Fructose 6-phosphate + H+ | cytosol | 2.7.1.4 | NP_308472.2 or NP_311269.1 or NP_313095.1 | -
D-fructose 6-phosphate phosphatase | D-Fructose 6-phosphate + H2O => D-Fructose + Phosphate | cytosol | - | NP_308926.1 or NP_308951.2 | -
Mannitol-1-phosphate 5-dehydrogenase | D-Mannitol 1-phosphate + NAD+ <=> D-Fructose 6-phosphate + H+ + NADH | cytosol | 1.1.1.17 | NP_312503.1 | -
Mannose-6-phosphate isomerase | D-Mannose 6-phosphate <=> D-Fructose 6-phosphate | cytosol | 5.3.1.8 | NP_310346.1 | -
Sorbitol-6-phosphate dehydrogenase | NAD+ + D-Sorbitol 6-phosphate <=> D-Fructose 6-phosphate + H+ + NADH | cytosol | 1.1.1.140 | NP_311588.1 | -
Maltodextrin glucosidase (maltoheptaose) | H2O + Maltoheptaose => D-Glucose + Maltohexaose | cytosol | 3.2.1.20 | NP_308480.2 or NP_312827.1 | -
Maltodextrin glucosidase (maltohexaose) | H2O + Maltohexaose => D-Glucose + Maltopentaose | cytosol | 3.2.1.20 | NP_308480.2 or NP_312827.1 | -
Amylomaltase (maltopentaose) | Maltose + Maltopentaose => D-Glucose + Maltohexaose | cytosol | 2.4.1.25 | NP_312285.1 | -
Maltodextrin phosphorylase (maltohexaose) | Maltohexaose + Phosphate <=> D-Glucose 1-phosphate + Maltopentaose | cytosol | 2.4.1.1 | NP_312286.1 | -
Maltodextrin phosphorylase (maltopentaose) | Maltopentaose + Phosphate <=> D-Glucose 1-phosphate + Maltotetraose | cytosol | 2.4.1.1 | NP_312286.1 | -
Maltodextrin phosphorylase (maltoheptaose) | Maltoheptaose + Phosphate <=> D-Glucose 1-phosphate + Maltohexaose | cytosol | 2.4.1.1 | NP_312286.1 | -
Phosphoglucomutase | D-Glucose 1-phosphate <=> D-Glucose 6-phosphate | cytosol | 5.4.2.5 | NP_308746.1 or NP_311579.1 or NP_312679.1 | -
Fructoselysine phosphate deglycase | Fructoselysine Phosphate + H2O <=> D-Glucose 6-phosphate + L-Lysine | cytosol | - | NP_312249.2 | -
Alpha,alpha-trehalose-phosphate synthase (UDP-forming) | D-Glucose 6-phosphate + UDPglucose => H+ + Alpha,alpha'-Trehalose 6-phosphate + UDP | cytosol | 2.4.1.15 | NP_310631.1 | -
Trehalose-6-phosphate hydrolase | H2O + Alpha,alpha'-Trehalose 6-phosphate => D-Glucose 6-phosphate + D-Glucose | cytosol | 3.2.1.93 | NP_313243.1 | -
Trehalose-phosphatase | H2O + Alpha,alpha'-Trehalose 6-phosphate => Phosphate + Trehalose | cytosol | 3.1.3.12 | NP_310631.1 or NP_310632.1 | -
Alpha,alpha-trehalase | H2O + Trehalose => 2 D-Glucose | cytosol | 3.2.1.28 | NP_312426.1 | -
UDPglucose--hexose-1-phosphate uridylyltransferase | Alpha-D-Galactose 1-phosphate + UDPglucose <=> D-Glucose 1-phosphate + UDPgalactose | cytosol | 2.7.7.12 | NP_308813.1 | -
UDPglucose 4-epimerase | UDPglucose <=> UDPgalactose | cytosol | 5.1.3.2 | NP_308814.2 | -
Amylomaltase (maltotetraose) | Maltose + Maltotetraose => D-Glucose + Maltopentaose | cytosol | 2.4.1.25 | NP_312285.1 | -
Maltodextrin glucosidase (maltopentaose) | H2O + Maltopentaose => D-Glucose + Maltotetraose | cytosol | 3.2.1.74 | NP_308480.2 or NP_312827.1 | -
Maltodextrin glucosidase (maltotetraose) | H2O + Maltotetraose => D-Glucose + Maltotriose | cytosol | - | NP_308480.2 or NP_312827.1 | -
Amylomaltase (maltotriose) | Maltose + Maltotriose => D-Glucose + Maltotetraose | cytosol | 2.4.1.25 | NP_312285.1 | -
Maltodextrin glucosidase (maltotriose) | H2O + Maltotriose => D-Glucose + Maltose | cytosol | 3.2.1.20 | NP_308480.2 or NP_312827.1 | -
Alpha-amylase (periplasm) | 1,4-alpha-D-glucan => Maltohexaose | periplasm | - | NP_312481.1 | -
Arbutin 6-phosphate glucohydrolase | Arbutin 6-phosphate + H2O => D-Glucose 6-phosphate + Hydroquinone | cytosol | 3.2.1.86 | NP_311800.1 | -
N-acetylmuramate 6-phosphate hydrolase | N-acetylmuramate 6-phosphate + H2O => N-Acetyl-D-glucosamine 6-phosphate + D-Lactate | cytosol | 4.2.1.126 | NP_311326.1 | -
N-acetylglucosamine-6-phosphate deacetylase | N-Acetyl-D-glucosamine 6-phosphate + H2O => Acetate + D-Glucosamine 6-phosphate | cytosol | 3.5.1.25 | NP_308734.1 | -
Glucosamine-6-phosphate deaminase | D-Glucosamine 6-phosphate + H2O => D-Fructose 6-phosphate + Ammonium | cytosol | 3.5.99.6 | NP_308735.1 or NP_312043.1 | -
N-acetylmannosamine 6-phosphate epimerase | N-Acetyl-D-mannosamine 6-phosphate <=> N-Acetyl-D-glucosamine 6-phosphate | cytosol | 5.1.3.9 | NP_312123.1 | -
N-Acetylneuraminate lyase | N-Acetylneuraminate => N-Acetyl-D-mannosamine + Pyruvate | cytosol | 4.1.3.3 | NP_312125.1 | -
N-acetyl-D-mannosamine kinase | N-Acetyl-D-mannosamine + ATP => N-Acetyl-D-mannosamine 6-phosphate + ADP + H+ | cytosol | 2.7.1.60 | NP_312122.2 | -
Adenosine hydrolase | Adenosine + H2O => Adenine + D-Ribose | cytosol | 3.2.2.8 | NP_308060.1 | -
Ribokinase | ATP + D-Ribose => ADP + H+ + Alpha-D-Ribose 5-phosphate | cytosol | 2.7.1.15 | NP_310508.1 or NP_311085.1 or NP_312721.1 or NP_312833.2 | -
Phosphopentomutase | Alpha-D-Ribose 1-phosphate <=> Alpha-D-Ribose 5-phosphate | cytosol | 5.4.2, 5.4.2.2, 5.4.2.7 | NP_313369.1 | -
Ribose 5-phosphate phosphatase | H2O + Alpha-D-Ribose 5-phosphate => Phosphate + D-Ribose | cytosol | - | NP_308926.1 or NP_308951.2 | -
Alcohol dehydrogenase (glycerol) | D-Glyceraldehyde + H+ + NADH <=> Glycerol + NAD+ | cytosol | 1.1.1.72 | NP_308438.1 | -
Glycerol dehydrogenase | Glycerol + NAD+ => Dihydroxyacetone + H+ + NADH | cytosol | 1.1.1.6 | NP_308665.1 or NP_312901.2 | -
Dihydroxyacetone phosphotransferase | Dihydroxyacetone + Phosphoenolpyruvate => Dihydroxyacetone phosphate + Pyruvate | cytosol | 2.7.1.121 | NP_309730.2 and NP_309731.1 and NP_309732.3 and NP_311314.1 and NP_311315.1 | -
L-fuculose 1-phosphate aldolase | L-Fuculose 1-phosphate <=> Dihydroxyacetone phosphate + L-Lactaldehyde | cytosol | 4.1.2.17 | NP_311687.1 | -
Glycerol-3-phosphate dehydrogenase (NADP) | Glycerol 3-phosphate + NADP+ <=> Dihydroxyacetone phosphate + H+ + NADPH | cytosol | 1.1.1.94 | NP_312513.1 | -
Rhamnulose-1-phosphate aldolase | L-Rhamnulose 1-phosphate <=> Dihydroxyacetone phosphate + L-Lactaldehyde | cytosol | 4.1.2.19 | NP_312856.1 | -
Tagatose-bisphosphate aldolase | D-Tagatose 1,6-biphosphate <=> Dihydroxyacetone phosphate + Glyceraldehyde 3-phosphate | cytosol | 4.1.2.40 | NP_312831.1 or (NP_310925.1 and NP_310926.2) or (NP_312037.1 and NP_312044.1) | -
Lactaldehyde dehydrogenase | H2O + L-Lactaldehyde + NAD+ => 2 H+ + L-Lactate + NADH | cytosol | 1.2.1.22 | NP_308438.1 or NP_309768.1 or NP_309904.1 or NP_310048.1 or NP_312491.2 | -
Lacaldehyde reductase (S-propane-1,2-diol forming) | H+ + L-Lactaldehyde + NADH <=> (S)-Propane-1,2-diol + NAD+ | cytosol | 1.1.1.77 | NP_311686.2 | -
Glycerol kinase | ATP + Glycerol => ADP + Glycerol 3-phosphate + H+ | cytosol | 2.7.1.30 | NP_312878.1 | -
Glycerol-3-phosphatase | Glycerol 3-phosphate + H2O => Glycerol + Phosphate | cytosol | 3.1.3.21 | NP_308926.1 or NP_308951.2 or NP_311204.1 | -
Alcohol dehydrogenase (butanol) | NAD+ + Butanol <=> Butanal + H+ + NADH | cytosol | 1.1.1, 1.1.1.- | - | -
Aldehyde dehydrogenase (propanal, NADP) | H2O + NADP+ + Propanal => 2 H+ + NADPH + Propionate (n-C3:0) | cytosol | - | NP_312491.2 | -
Allantoate amidohydrolase | Allantoate + 2 H+ + 2 H2O => CO2 + 2 Ammonium + (-)-Ureidoglycolate | cytosol | 3.5.3.9 | NP_308605.1 | -
Altronate hydrolase | D-Altronate => 2-Dehydro-3-deoxy-D-gluconate + H2O | cytosol | 4.2.1.7 | NP_312000.1 | -
2-dehydro-3-deoxygluconokinase | 2-Dehydro-3-deoxy-D-gluconate + ATP => 2-Dehydro-3-deoxy-D-gluconate 6-phosphate + ADP + H+ | cytosol | 2.7.1.45 | NP_310508.1 or NP_312433.1 | -
L-fucose isomerase | D Arabinose <=> D-Ribulose | cytosol | 5.3.1.3 | NP_311616.1 or NP_311689.1 | -
L-arabinose isomerase | L-Arabinose <=> L-Ribulose | cytosol | 5.3.1.4 | NP_308093.1 | -
L-ribulokinase (L-ribulose) | ATP + L-Ribulose => ADP + H+ + L-Ribulose 5-phosphate | cytosol | 2.7.1.16 | NP_308094.1 | -
L-ribulose-phosphate 4-epimerase | L-Ribulose 5-phosphate <=> D-Xylulose 5-phosphate | cytosol | 5.1.3.4 | NP_308092.1 or NP_313201.1 | -
L-ascorbate 6-phosphate lactonase | L-ascorbate-6-phosphate + H2O => 3-keto-L-gulonate-6-phosphate + H+ | cytosol | 3.1.1.- | NP_313195.2 | -
3-keto-L-gulonate 6-phosphate decarboxylase | 3-keto-L-gulonate-6-phosphate + H+ => CO2 + L-Xylulose 5-phosphate | cytosol | 4.1.1.85 | NP_313199.1 | -
L-xylulose 5-phosphate 3-epimerase | L-Xylulose 5-phosphate => L-Ribulose 5-phosphate | cytosol | 5.1.3.22 | NP_313200.1 or NP_313201.1 | -
3,5-cyclic-nucleotide phosphodiesterase | H2O + Cyclic diguanosine monophosphate => H+ + 5-Phosphoguanylyl(3->5)guanosine | cytosol | - | NP_309885.1 or NP_310914.1 or NP_311447.1 or NP_312436.2 or NP_312817.1 | -
Cytidine hydrolase | Cytidine + H2O => Cytosine + D-Ribose | cytosol | 3.2.2.8 | NP_308060.1 or NP_308717.1 or NP_311081.1 | -
2,3-diaminopropionate amonnia lyase | 2,3-diaminopropionate + H2O => 2 Ammonium + Pyruvate | cytosol | 4.3.1.15 | NP_311771.1 | -
Diacetylchitobiose-6-phosphate hydrolase | Diacetylchitobiose-6-phosphate + H2O => N-Acetyl-D-glucosamine + N-Acetyl-D-glucosamine 6-phosphate | cytosol | - | NP_310467.1 | -
D(-)-tartrate dehydratase | D-tartrate => H2O + Oxaloacetate | cytosol | 4.2.1.81 | NP_310345.1 or NP_311647.1 or NP_313131.1 | -
Fatty acid oxidation (Butanoyl-CoA ) | Butanoyl-CoA + FAD + H2O + NAD+ => Acetoacetyl-CoA + FADH2 + H+ + NADH | cytosol | - | NP_308275.2 and NP_312801.1 | -
L-fucose isomerase | L-Fucose <=> L-fuculose | cytosol | 5.3.1.3 | NP_311689.1 | -
L-fuculokinase | ATP + L-fuculose => ADP + L-Fuculose 1-phosphate + H+ | cytosol | 2.7.1.51 | NP_311690.2 | -
Beta-fructofuranosidase | H2O + Sucrose 6-phosphate => D-Fructose + D-Glucose 6-phosphate | cytosol | 3.2.1.26 | NP_310815.1 or NP_311270.1 | -
Fructose-1-phosphate kinase | ATP + D-Fructose 1-phosphate => ADP + D-Fructose 1,6-bisphosphate + H+ | cytosol | 2.7.1.56 | NP_311087.1 | -
Fructoselysine 3-epimerase | Psicoselysine <=> Fructoselysine | cytosol | - | NP_312250.1 | -
Fructoselysine Kinase | ATP + Fructoselysine => ADP + Fructoselysine Phosphate + H+ | cytosol | - | NP_312251.1 | -
Glycerol-2-phosphate phosphatase | Glycerol 2-phosphate + H2O => Glycerol + Phosphate | cytosol | 3.1.3.19 | NP_311426.1 | -
Glycerol 2-phosphate phosphatase (periplasmic) | Glycerol 2-phosphate + H2O => Glycerol + Phosphate | periplasm | 3.1.3.19 | NP_313064.1 | -
Galactarate dehydratase | D-Galactarate => 5-Dehydro-4-deoxy-D-glucarate + H2O | cytosol | 4.2.1.42 | NP_312033.1 | -
5-dehydro-4-deoxyglucarate aldolase | 5-Dehydro-4-deoxy-D-glucarate => 2-Hydroxy-3-oxopropanoate + Pyruvate | cytosol | 4.1.2.20 | NP_312031.1 | -
Hydroxypyruvate isomerase | Hydroxypyruvate <=> 2-Hydroxy-3-oxopropanoate | cytosol | 5.3.1.22 | NP_308596.1 or NP_309920.1 | -
Tartronate semialdehyde reductase | 2-Hydroxy-3-oxopropanoate + H+ + NADH <=> (R)-Glycerate + NAD+ | cytosol | 1.1.1.60 | NP_308597.1 or NP_312030.2 | -
L-galactonate oxidoreductase | L-Galactonate + NAD+ => H+ + NADH + D-Tagaturonate | cytosol | 1.1.1. | NP_313345.2 | -
Glucuronate isomerase (D-galacturonate) | D-Galacturonate <=> D-Tagaturonate | cytosol | 5.3.1.12 | NP_312001.1 | -
Tagaturonate reductase | D-Altronate + NAD+ <=> H+ + NADH + D-Tagaturonate | cytosol | 1.1.1.58 | NP_310155.1 | -
Aldose-1-epimerase | Beta D-Galactose => D-Galactose | periplasm | 5.1.3.3 | NP_308807.1 or NP_308811.1 | -
A-galactosidase (melibiose) | H2O + Melibiose => D-Galactose + D-Glucose | cytosol | 3.2.1.22 | NP_312827.1 or NP_313128.1 | -
Galactokinase | ATP + D-Galactose <=> ADP + Alpha-D-Galactose 1-phosphate + H+ | cytosol | 2.7.1.6 | NP_308812.1 or NP_310877.1 | -
Glucarate dehydratase | D-Glucarate => 5-Dehydro-4-deoxy-D-glucarate + H2O | cytosol | 4.2.1.40 | NP_311674.1 or NP_311675.1 | -
Galactitol-1-phosphate dehydrogenase | Galactitol 1-phosphate + NAD+ <=> H+ + NADH + D-Tagatose 6-phosphate | cytosol | 1.1.1.251, 1.1.1. | NP_310921.1 | -
Phosphofructokinase | ATP + D-Tagatose 6-phosphate => ADP + H+ + D-Tagatose 1,6-biphosphate | cytosol | 2.7.1.56 | NP_310456.3 or NP_311087.1 or NP_312868.1 or (NP_312037.1 and NP_312044.1) | -
Glucuronate isomerase (D-glucuronate) | D-Glucuronate <=> D-Fructuronate | cytosol | 5.3.1.12 | NP_312001.1 | -
Mannonate oxidoreductase | D-Mannonate + NAD+ <=> D-Fructuronate + H+ + NADH | cytosol | 1.1.1.57 | NP_310178.1 or NP_311091.1 or NP_313309.1 | -
3-hydroxyadipyl-CoA dehydrogenase (NAD+) | (3S)-3-Hydroxyadipyl-CoA + NAD+ <=> H+ + NADH + 3-Oxoadipyl-CoA | cytosol | 1.1.1.35 | - | -
Hydroxypyruvate reductase (NADH) | H+ + Hydroxypyruvate + NADH => (R)-Glycerate + NAD+ | cytosol | 1.1.1.81 | NP_309437.1 or NP_312465.2 | -
Hydroxypyruvate reductase (NADPH) | H+ + Hydroxypyruvate + NADPH => (R)-Glycerate + NADP+ | cytosol | 1.1.1.81 | NP_309437.1 or NP_312465.2 | -
B-galactosidase | H2O + Lactose => D-Galactose + D-Glucose | cytosol | 3.2.1.23 | NP_308424.1 or NP_311046.1 or NP_311985.2 | -
B-galactosidase | H2O + Lactose => D-Galactose + D-Glucose | periplasm | 3.2.1.23 | NP_311046.1 | -
Lyxose isomerase | L-Lyxose => L-Xylulose | cytosol | 5.3.1.- | NP_312857.1 | -
L-xylulokinase | ATP + L-Xylulose => ADP + H+ + L-Xylulose 5-phosphate | cytosol | 2.7.1.53 | NP_308094.1 or NP_310145.3 | -
Malate decarboxylating oxidoreductase (decarboxylating) | D-Malate + NAD+ => CO2 + NADH + Pyruvate | cytosol | 1.1.1.83 | NP_310536.1 | -
2-O-alpha-mannosyl-6-phosphate-D-glycerate hydrolase | H2O + 2(alpha-D-Mannosyl-6-phosphate)-D-glycerate => (R)-Glycerate + D-Mannose 6-phosphate | cytosol | 3.2.1.170 | - | -
Mannose 6-phosphate phosphatase | H2O + D-Mannose 6-phosphate => D-Mannose + Phosphate | cytosol | - | NP_308926.1 or NP_308951.2 | -
Hexokinase (D-mannose:ATP) | ATP + D-Mannose => ADP + H+ + D-Mannose 6-phosphate | cytosol | 2.7.1.7 | - | -
Phosphomannomutase | D-Mannose 1-phosphate <=> D-Mannose 6-phosphate | cytosol | 5.4.2.8 | NP_310880.1 | -
D-mannonate hydrolyase | D-Mannonate => 2-Dehydro-3-deoxy-D-gluconate + H2O | cytosol | 4.2.1.8 | NP_313308.1 | -
2-Oxobutanoate formate lyase | 2-Oxobutanoate + CoA => Formate + Propanoyl-CoA | cytosol | 2.3.1.54 | NP_312021.1 or (NP_309012.1 and NP_309013.1) or (NP_309012.1 and NP_312021.1) or (NP_309012.1 and NP_309013.1 and NP_311472.1) or (NP_309012.1 and NP_311472.1 and NP_312021.1) | -
Formyl-CoA Transferase | Formyl-CoA + Oxalate <=> Formate + Oxalyl-CoA | cytosol | 2.8.3.16 | NP_311281.1 | -
Oxalyl-CoA decarboxylase | H+ + Oxalyl-CoA => CO2 + Formyl-CoA | cytosol | 4.1.1.8 | NP_311280.1 | -
Phenylacetate-CoA ligase | ATP + CoA + Phenylacetic acid => AMP + Phenylacetyl-CoA + Diphosphate | cytosol | 6.2.1.30 | - | -
Phosphoglycolate phosphatase | 2-Phosphoglycolate + H2O => Glycolate + Phosphate | cytosol | 3.1.3.18 | NP_310460.1 or NP_312254.1 | -
Glycolate oxidase | Glycolate + Ubiquinone-8 => Glyoxylate + Ubiquinol-8 | cytosol | - | NP_311656.1 | -
Glycolate oxidase | Glycolate + Menaquinone 8 => Glyoxylate + Menaquinol 8 | cytosol | - | NP_311656.1 | -
Glycolate oxidase | 2-Demethylmenaquinone 8 + Glycolate => 2-Demethylmenaquinol 8 + Glyoxylate | cytosol | - | NP_311656.1 | -
Phytase (periplasm) | 6 H2O + Myo-Inositol hexakisphosphate => Myo-Inositol + 6 Phosphate | periplasm | - | NP_309163.1 | -
Phosphopentomutase 2 (deoxyribose) | 2-Deoxy-D-ribose 1-phosphate <=> 2-Deoxy-D-ribose 5-phosphate | cytosol | 5.4.2.7 | NP_313369.1 | -
Deoxyribose-phosphate aldolase | 2-Deoxy-D-ribose 5-phosphate => Acetaldehyde + Glyceraldehyde 3-phosphate | cytosol | 4.1.2.4 | NP_313367.1 | -
Phenylpropanoate Dioxygenase | H+ + NADH + O2 + Phenylpropanoate => Cis-3-(3-carboxyethyl)-3,5-cyclohexadiene-1,2-diol + NAD+ | cytosol | 1.14.12.19 | NP_311431.1 and NP_311432.1 and NP_311433.1 and NP_311435.1 | -
2,3-dihydroxyphenylpropionate dehydrogenase | Cis-3-(3-carboxyethyl)-3,5-cyclohexadiene-1,2-diol + NAD+ => 3-(2,3-Dihydroxyphenyl)propanoate + H+ + NADH | cytosol | 1.3.1.87 | NP_311434.1 | -
Ribose 5-phosphate phosphatase | H2O + Alpha-D-Ribose 5-phosphate => Phosphate + D-Ribose | periplasm | - | NP_313064.1 | -
L-rhamnose isomerase | L-Rhamnose <=> L-Rhamnulose | cytosol | 5.3.1.14 | NP_312857.1 | -
Rhamnulokinase | ATP + L-Rhamnulose => ADP + H+ + L-Rhamnulose 1-phosphate | cytosol | 2.7.1.5 | NP_312858.1 | -
Sucrose hydrolyzing enzyme | H2O + Sucrose => D-Fructose + D-Glucose | cytosol | 3.2.1.48 | NP_310815.1 or NP_311270.1 | -
D Tagatose 1 phosphate kinase | ATP + D-Tagatose-1-phosphate => ADP + H+ + D-Tagatose 1,6-biphosphate | cytosol | - | NP_310456.3 | -
L(+)-tartrate dehydratase | L-tartrate => H2O + Oxaloacetate | cytosol | 4.2.1.32 | NP_311971.1 and NP_311972.1 | -
Taurine dioxygenase | 2-Oxoglutarate + O2 + Taurine => Aminoacetaldehyde + CO2 + H+ + Sulfite + Succinate | cytosol | 1.14.11.17 | NP_308449.1 or NP_311519.1 | -
UDP-N-acetyl-D-galactosamine pyrophosphohydrolase (periplasm) | H2O + UDP-N-acetyl-D-galactosamine => N-Acetyl-D-galactosamine 1-phosphate + 2 H+ + UMP | periplasm | 3.6.1.45 | NP_308560.1 | -
N-acetyl-D-galactosamine 1-phosphatase (periplasm) | N-Acetyl-D-galactosamine 1-phosphate + H2O => N-Acetyl-D-galactosamine + Phosphate | periplasm | 3.1.3.10 | - | -
UDP-N-acetyl-D-glucosamine pyrophosphohydrolase (periplasm) | H2O + UDP-N-acetyl-D-glucosamine => N-Acetyl-D-glucosamine 1-phosphate + 2 H+ + UMP | periplasm | 3.6.1.45 | NP_308560.1 | -
UDPgalactose pyrophosphohydrolase | H2O + UDPgalactose => Alpha-D-Galactose 1-phosphate + 2 H+ + UMP | periplasm | 3.6.1.45 | NP_308560.1 | -
D-galactose 1-phosphatase | Alpha-D-Galactose 1-phosphate + H2O => D-Galactose + Phosphate | periplasm | 3.1.3.94 | NP_309185.1 | -
UDPglucose pyrophosphohydrolase | H2O + UDPglucose => D-Glucose 1-phosphate + 2 H+ + UMP | periplasm | 3.6.1.9 | NP_308560.1 | -
UDP-D-glucuronate pyrophosphohydrolase (periplasm) | H2O + UDP-D-glucuronate => D-Glucuronate 1-phosphate + 2 H+ + UMP | periplasm | - | NP_308560.1 | -
Uridine hydrolase | H2O + Uridine => D-Ribose + Uracil | cytosol | 3.2.2.3 | NP_308060.1 or NP_308717.1 or NP_311081.1 | -
Xylose isomerase | D-Xylose <=> D-Xylulose | cytosol | 5.3.1.5 | NP_312475.1 | -
Xylulokinase | ATP + D-Xylulose => ADP + H+ + D-Xylulose 5-phosphate | cytosol | 2.7.1.17 | NP_308094.1 or NP_310145.3 or NP_311659.1 or NP_312380.1 or NP_312474.1 | -
Gamma-glutamyl-gamma aminobutyric acid dehydrogenase | Gamma-glutamyl-gamma-butyraldehyde + H2O + NADP+ <=> Gamma-glutamyl-gamma aminobutyric acid + 2 H+ + NADPH | cytosol | 1.2.1.- | NP_309904.1 | -
Gamma-glutamyl-gamma-aminobutyric acid hydrolase | Gamma-glutamyl-gamma aminobutyric acid + H2O => 4-Aminobutanoate + L-Glutamate | cytosol | 3.5.1.94 | NP_309902.2 | -
Gamma glutamyl putrescine synthase | ATP + L-Glutamate + Putrescine => ADP + Gamma-glutamyl-putrescine + H+ + Phosphate | cytosol | 6.3.1.11 | NP_309901.2 | -
Gamma glutamyl putrescine oxidase | Gamma-glutamyl-putrescine + H2O + O2 => Gamma-glutamyl-gamma-butyraldehyde + Hydrogen peroxide + Ammonium | cytosol | - | NP_309905.1 | -

Genes: NP_310929.1, NP_308429.1, NP_310354.1, NP_311591.2, NP_312103.1, NP_310693.1, NP_312481.1, NP_311800.1, NP_308415.1, NP_313078.1, NP_311326.1, NP_312125.1, NP_308060.1, NP_308734.1, NP_308438.1, NP_309904.1, NP_312491.2, NP_308605.1, NP_312000.1, NP_312285.1, NP_312123.1, NP_312122.2, NP_311616.1, NP_311689.1, NP_308093.1, NP_313195.2, NP_309885.1, NP_310914.1, NP_311447.1, NP_312436.2, NP_312817.1, NP_308717.1, NP_311081.1, NP_311771.1, NP_310467.1, NP_310508.1, NP_312433.1, NP_309730.2, NP_309731.1, NP_309732.3, NP_311314.1, NP_311315.1, NP_308430.1, NP_308451.1, NP_310930.1, NP_311434.1, NP_313367.1, NP_310345.1, NP_311647.1, NP_313131.1, NP_308926.1, NP_308951.2, NP_308275.2, NP_312801.1, NP_311690.2, NP_311687.1, NP_310815.1, NP_311270.1, NP_311281.1, NP_311087.1, NP_312249.2, NP_312250.1, NP_312251.1, NP_311426.1, NP_313064.1, NP_312513.1, NP_311204.1, NP_308735.1, NP_312043.1, NP_309185.1, NP_312033.1, NP_313345.2, NP_308812.1, NP_310877.1, NP_308807.1, NP_308811.1, NP_312827.1, NP_313128.1, NP_309902.2, NP_309905.1, NP_309901.2, NP_312031.1, NP_311674.1, NP_311675.1, NP_310921.1, NP_308665.1, NP_312901.2, NP_311656.1, NP_312878.1, NP_312313.2, NP_312001.1, NP_308472.2, NP_311269.1, NP_313095.1, NP_308431.3, NP_308434.1, NP_308596.1, NP_309920.1, NP_309437.1, NP_312465.2, NP_313199.1, NP_308424.1, NP_311046.1, NP_311985.2, NP_309768.1, NP_310048.1, NP_311686.2, NP_312857.1, NP_312503.1, NP_310536.1, NP_310346.1, NP_310178.1, NP_311091.1, NP_313309.1, NP_308414.1, NP_308412.1, NP_308413.1, NP_308149.1, NP_309876.1, NP_308480.2, NP_312286.1, NP_311816.2, NP_311814.1, NP_312124.2, NP_313308.1, NP_312021.1, NP_309012.1, NP_309013.1, NP_311472.1, NP_308432.1, NP_311280.1, NP_310456.3, NP_312868.1, NP_312037.1, NP_312044.1, NP_310460.1, NP_312254.1, NP_308746.1, NP_311579.1, NP_312679.1, NP_309163.1, NP_310880.1, NP_312022.2, NP_311817.1, NP_313369.1, NP_311431.1, NP_311432.1, NP_311433.1, NP_311435.1, NP_311208.1, NP_311085.1, NP_312721.1, NP_312833.2, NP_308094.1, NP_308092.1, NP_313201.1, NP_312858.1, NP_312856.1, NP_311588.1, NP_310155.1, NP_311971.1, NP_311972.1, NP_308449.1, NP_311519.1, NP_312831.1, NP_310925.1, NP_310926.2, NP_313243.1, NP_310631.1, NP_310632.1, NP_312426.1, NP_308597.1, NP_312030.2, NP_308560.1, NP_308814.2, NP_308813.1, NP_313200.1, NP_312475.1, NP_310145.3, NP_311659.1, NP_312380.1, NP_312474.1

Subsystem: Alternate Carbon Metabolism